Aliivibrio_sp_A17_bc61_testmultiplegenomes (TheMEMOLab/SalmonMicrobialGenomeAtlas_SMGA): Pantothenate and CoA biosynthesis
Organism: an organism or community that the file does not name
12 reactions and 10 genes.
The model file names no subsystems; reactions are grouped by the subsystem or pathway that their identifiers have in BiGG, VMH, KEGG or MetaCyc, so a group may be only a fragment of its pathway.

1. Pantoate NADP plus 2 oxidoreductase (R_rxn01790), EC 1.1.1.169
   NADP+ + pant_R <=> H+ + NADPH + 2-Dehydropantoate  (cytosol)
   Genes: Aliivibrio_sp._A17_bc61__testmultiplegenomes.RAST.CDS.367

2. 5 10 Methylenetetrahydrofolate 3 methyl 2 oxobutanoate hydroxymethyltransferase (R_rxn00912), EC 2.1.2.11
   H2O + 5,10-Methylenetetrahydrofolate + 3-Methyl-2-oxobutanoate <=> 5,6,7,8-Tetrahydrofolate + 2-Dehydropantoate  (cytosol)
   Genes: Aliivibrio_sp._A17_bc61__testmultiplegenomes.RAST.CDS.2510 or Aliivibrio_sp._A17_bc61__testmultiplegenomes.RAST.CDS.1923

3. ATP pantothenate 4 phosphotransferase (R_rxn02128), EC 2.7.1.33, 2.7.1.34
   ATP + Pantetheine => H+ + ADP + Pantetheine 4'-phosphate  (cytosol)
   Genes: Aliivibrio_sp._A17_bc61__testmultiplegenomes.RAST.CDS.2176

4. ATP pantetheine 4 phosphate adenylyltransferase (R_rxn02175), EC 2.7.7.3
   ATP + Pantetheine 4'-phosphate => Diphosphate + Dephospho-CoA  (cytosol)
   Genes: Aliivibrio_sp._A17_bc61__testmultiplegenomes.RAST.CDS.2453

5. ATP dephospho CoA 3 phosphotransferase (R_rxn00100), EC 2.7.1.24
   ATP + Dephospho-CoA => H+ + ADP + CoA  (cytosol)
   Genes: Aliivibrio_sp._A17_bc61__testmultiplegenomes.RAST.CDS.1943

6. 2 3 Dihydroxy 3 methylbutanoate NADP plus oxidoreductase isomerizing (R_rxn02186), EC 1.1.1.86
   H+ + NADPH + alac_S <=> NADP+ + (R)-2,3-Dihydroxy-3-methylbutanoate  (cytosol)
   Genes: Aliivibrio_sp._A17_bc61__testmultiplegenomes.RAST.CDS.2273

7. 2 3 Dihydroxy 3 methylbutanoate hydro lyase (R_rxn00898), EC 4.2.1.9
   (R)-2,3-Dihydroxy-3-methylbutanoate => H2O + 3-Methyl-2-oxobutanoate  (cytosol)
   Genes: Aliivibrio_sp._A17_bc61__testmultiplegenomes.RAST.CDS.2302

8. CoA apo acyl carrier protein pantetheinephosphotransferase (R_rxn06023), EC 2.7.8.-, 2.7.8.7
   CoA + Apoprotein <=> Adenosine 3',5'-bisphosphate + ACP  (cytosol)
   Genes: Aliivibrio_sp._A17_bc61__testmultiplegenomes.RAST.CDS.1835

9. ATP pantothenate 4 phosphotransferase (R_rxn12510), EC 2.7.1.33
   ATP + pnto_R => H+ + ADP + D-4'-Phosphopantothenate  (cytosol)
   Genes: Aliivibrio_sp._A17_bc61__testmultiplegenomes.RAST.CDS.2176

10. 4 Phosphopantothenate L cysteine ligase (R_rxn09177), EC 6.3.2.5
   CTP + L-Cysteine + D-4'-Phosphopantothenate => 2 H+ + Diphosphate + CMP + N-((R)-4-Phosphopantothenoyl)-L-cysteine  (cytosol)
   Genes: Aliivibrio_sp._A17_bc61__testmultiplegenomes.RAST.CDS.2447

11. N R 4 Phosphopantothenoyl L cysteine carboxy lyase (R_rxn02341), EC 4.1.1.36
   H+ + N-((R)-4-Phosphopantothenoyl)-L-cysteine => CO2 + Pantetheine 4'-phosphate  (cytosol)
   Genes: Aliivibrio_sp._A17_bc61__testmultiplegenomes.RAST.CDS.2447

12. 4 Phosphopantothenate L cysteine ligase (R_rxn12512), EC 6.3.2.5, 6.3.2.51
   ATP + L-Cysteine + D-4'-Phosphopantothenate => 2 H+ + Diphosphate + AMP + N-((R)-4-Phosphopantothenoyl)-L-cysteine  (cytosol)
   Genes: Aliivibrio_sp._A17_bc61__testmultiplegenomes.RAST.CDS.2447